Cardiolipin Biosynthesis CL(18:1(11Z)/16:1(9Z)/20:4(5Z,8Z,11Z,14Z)/18:1(11Z)) (SMP0028481, PW029358)

Organism: Homo sapiens
Category: Metabolic

Description:
Cardiolipin (CL) is an important component of the inner mitochondrial membrane where it constitutes about 20% of the total lipid composition. It is essential for the optimal function of numerous enzymes that are involved in mitochondrial energy metabolism. (Wikipedia) Cardiolipin biosynthesis occurs mainly in the mitochondria, but there also exists an alternative synthesis route for CDP-diacylglycerol that takes place in the endoplasmic reticulum. This second route may supplement this pathway. All membrane-localized enzymes are coloured dark green in the image. First, dihydroxyacetone phosphate (or glycerone phosphate) from glycolysis is used by the cytosolic enzyme glycerol-3-phosphate dehydrogenase [NAD(+)] to synthesize sn-glycerol 3-phosphate. Second, the mitochondrial outer membrane enzyme glycerol-3-phosphate acyltransferase esterifies an acyl-group to the sn-1 position of sn-glycerol 3-phosphate to form 1-acyl-sn-glycerol 3-phosphate (lysophosphatidic acid or LPA). Third, the enzyme 1-acyl-sn-glycerol-3-phosphate acyltransferase converts LPA into phosphatidic acid (PA or 1,2-diacyl-sn-glycerol 3-phosphate) by esterifying an acyl-group to the sn-2 position of the glycerol backbone. PA is then transferred to the inner mitochondrial membrane to continue cardiolipin synthesis. Fourth, magnesium-dependent phosphatidate cytidylyltransferase catalyzes the conversion of PA into CDP-diacylglycerol. Fifth, CDP-diacylglycerol--glycerol-3-phosphate 3-phosphatidyltransferase synthesizes phosphatidylglycerophosphate (PGP). Sixth, phosphatidylglycerophosphatase and protein-tyrosine phosphatase dephosphorylates PGP to form phosphatidylglycerol (PG). Last, cardiolipin synthase catalyzes the synthesis of cardiolipin by transferring a phosphatidyl group from a second CDP-diacylglycerol to PG. It requires a divalent metal cation cofactor.

Reactions:
1. NADH + Dihydroxyacetone phosphate + Hydrogen Ion => NAD + Glycerol 3-phosphate; catalysed by Glycerol-3-phosphate dehydrogenase [NAD(+)], cytoplasmic (GPD1)
2. Glycerol 3-phosphate + cis-Vaccenoyl-CoA => Coenzyme A + LPA(18:1(11Z)/0:0); catalysed by Glycerol-3-phosphate acyltransferase 1, mitochondrial (GPAM)
3. Palmitoleyl-CoA + LPA(18:1(11Z)/0:0) => Coenzyme A + PA(18:1(11Z)/16:1(9Z)); catalysed by 1-acyl-sn-glycerol-3-phosphate acyltransferase epsilon (AGPAT5)
4. Cytidine triphosphate + PA(18:1(11Z)/16:1(9Z)) => CDP-DG(18:1(11Z)/16:1(9Z)) + Pyrophosphate; catalysed by Phosphatidate cytidylyltransferase 2 (CDS2); EC 2.7.7.41
5. CDP-DG(18:1(11Z)/16:1(9Z)) + Glycerol 3-phosphate => Cytidine monophosphate + PGP(18:1(11Z)/16:1(9Z)); catalysed by CDP-diacylglycerol--glycerol-3-phosphate 3-phosphatidyltransferase, mitochondrial (PGS1); EC 2.7.8.5
6. Water + PGP(18:1(11Z)/16:1(9Z)) => PG(18:1(11Z)/16:1(9Z)) + Phosphate; catalysed by Phosphatidylglycerophosphatase and protein-tyrosine phosphatase 1 (PTPMT1)
7. CDP-DG(20:4(5Z,8Z,11Z,14Z)/18:1(11Z)) + PG(18:1(11Z)/16:1(9Z)) => Cytidine monophosphate + CL(18:1(11Z)/16:1(9Z)/20:4(5Z,8Z,11Z,14Z)/18:1(11Z)); catalysed by Cardiolipin synthase (CRLS1)

Linked pathways:
Glycolysis via Dihydroxyacetone phosphate

Proteins:
Phosphatidate cytidylyltransferase 2 (CDS2, O95674); Cardiolipin synthase (CRLS1, Q9UJA2); CDP-diacylglycerol--glycerol-3-phosphate 3-phosphatidyltransferase, mitochondrial (PGS1, Q32NB8); Glycerol-3-phosphate acyltransferase 1, mitochondrial (GPAM, Q9HCL2); Glycerol-3-phosphate dehydrogenase [NAD(+)], cytoplasmic (GPD1, P21695); Phosphatidylglycerophosphatase and protein-tyrosine phosphatase 1 (PTPMT1, Q8WUK0); 1-acyl-sn-glycerol-3-phosphate acyltransferase epsilon (AGPAT5, Q9NUQ2)

Metabolites:
CDP-DG(18:1(11Z)/16:1(9Z)); CDP-DG(20:4(5Z,8Z,11Z,14Z)/18:1(11Z)); CL(18:1(11Z)/16:1(9Z)/20:4(5Z,8Z,11Z,14Z)/18:1(11Z)); Coenzyme A; Cytidine monophosphate; Cytidine triphosphate; Dihydroxyacetone phosphate; Glycerol 3-phosphate; Hydrogen Ion; LPA(18:1(11Z)/0:0); NAD; NADH; PA(18:1(11Z)/16:1(9Z)); PG(18:1(11Z)/16:1(9Z)); PGP(18:1(11Z)/16:1(9Z)); Palmitoleyl-CoA; Phosphate; Pyrophosphate; Water; cis-Vaccenoyl-CoA

References:
PMID 16678169, PMID 21173190, PMID 22409430, PMID 18238778, PMID 16460752, PMID 24549054, PMID 7772607, PMID 14702039, PMID 17974005